ophthalmate biosynthesis in an organism or community that the file does not name
Subsystem of bin_086 (David-Lee86/min-com-choc), a genome-scale metabolic model of an organism or community that the file does not name. It holds 3 reactions and 1 gene.

- (S)-2-aminobutanoate + 2-oxoglutarate ⇌ L-glutamate + 2-oxobutanoate in the cytosol. RXN-20408, no gene assigned.
- L-glutamate + (S)-2-aminobutanoate + ATP → γ-L-glutamyl-(S)-2-aminobutanoate + ADP + phosphate + H+ in the cytosol. RXN-20400, encoded by bin_086_contig1_189718_191817_+.
- glycine + γ-L-glutamyl-(S)-2-aminobutanoate + ATP → ophthalmate + ADP + phosphate + H+ in the cytosol. RXN-20401, no gene assigned.